A KEGG organism pathway
Organism: Dendroctonus ponderosae (mountain pine beetle) (Eukaryotes > Animals > Insects > Coleoptera) (part 1 of 2)
Genes are placed on KEGG's reference pathway by orthology. The organism may not use every step.

## Reaction sequence 1
1. Glycine <=> 5-Aminolevulinate. Succinyl-CoA + Glycine <=> 5-Aminolevulinate + CoA + CO2 (R00830, EC 2.3.1.37). Catalysed by 5-aminolevulinate synthase: 109537956.
2. 5-Aminolevulinate <=> Porphobilinogen. 2 5-Aminolevulinate <=> Porphobilinogen + 2 H2O (R00036, EC 4.2.1.24). Catalysed by porphobilinogen synthase: 109541745.
3. Porphobilinogen <=> Hydroxymethylbilane. 4 Porphobilinogen + H2O <=> Hydroxymethylbilane + 4 Ammonia (R00084, EC 2.5.1.61). Catalysed by hydroxymethylbilane synthase: l(3)02640 (109544860).
4. Hydroxymethylbilane <=> Uroporphyrinogen III. Hydroxymethylbilane <=> Uroporphyrinogen III + H2O (R03165, EC 4.2.1.75). Catalysed by uroporphyrinogen-III synthase: 109535070.
5. Uroporphyrinogen III <=> Coproporphyrinogen III. Uroporphyrinogen III <=> Coproporphyrinogen III + 4 CO2 (R03197, EC 4.1.1.37). Catalysed by uroporphyrinogen decarboxylase: 109533805.
6. Coproporphyrinogen III <=> Protoporphyrinogen IX. Coproporphyrinogen III + Oxygen <=> Protoporphyrinogen IX + 2 CO2 + 2 H2O (R03220, EC 1.3.3.3). Catalysed by coproporphyrinogen III oxidase: Coprox (109540184).
7. Protoporphyrinogen IX <=> Protoporphyrin. Protoporphyrinogen IX + 3 Oxygen <=> Protoporphyrin + 3 Hydrogen peroxide (R03222, EC 1.3.3.4). Catalysed by protoporphyrinogen/coproporphyrinogen III oxidase: 109540192.
8. Protoporphyrin <=> Heme. Protoporphyrin + Fe2+ <=> Heme + 2 H+ (R00310, EC 4.98.1.1). Catalysed by protoporphyrin/coproporphyrin ferrochelatase: 109538002.

## Reaction sequence 2 (genes listed for only part of it)
1. Acetyl-CoA <=> Acetoacetyl-CoA. 2 Acetyl-CoA <=> CoA + Acetoacetyl-CoA (R00238, EC 2.3.1.16, 2.3.1.9). Catalysed by acetyl-CoA C-acetyltransferase: Acat2 (109533848), Acat1 (109540574); acetyl-CoA acyltransferase 2: yip2 (109545640); acetyl-CoA acyltransferase: Mtpbeta (109538880).
2. Acetoacetyl-CoA + Acetyl-CoA <=> (S)-3-Hydroxy-3-methylglutaryl-CoA. (S)-3-Hydroxy-3-methylglutaryl-CoA + CoA <=> Acetyl-CoA + H2O + Acetoacetyl-CoA (R01978, EC 2.3.3.10). Catalysed by hydroxymethylglutaryl-CoA synthase: 109545676.
3. (S)-3-Hydroxy-3-methylglutaryl-CoA <=> (R)-Mevalonate. Reaction R02082. No gene is listed for this step.
4. (R)-Mevalonate <=> (R)-5-Phosphomevalonate. ATP + (R)-Mevalonate <=> ADP + (R)-5-Phosphomevalonate (R02245, EC 2.7.1.36). Catalysed by mevalonate kinase: 109546790.
5. (R)-5-Phosphomevalonate <=> (R)-5-Diphosphomevalonate. ATP + (R)-5-Phosphomevalonate <=> ADP + (R)-5-Diphosphomevalonate (R03245, EC 2.7.4.2). Catalysed by phosphomevalonate kinase: 109536581.
6. (R)-5-Diphosphomevalonate <=> Isopentenyl diphosphate. ATP + (R)-5-Diphosphomevalonate <=> ADP + Orthophosphate + Isopentenyl diphosphate + CO2 (R01121, EC 4.1.1.33). Catalysed by diphosphomevalonate decarboxylase: Mvd (109539346).
7. Isopentenyl diphosphate <=> Dimethylallyl diphosphate (R01123, EC 5.3.3.2). Catalysed by isopentenyl-diphosphate Delta-isomerase: Idi (109534110).

## Reaction sequence 3
1. Dimethylallyl diphosphate + Isopentenyl diphosphate <=> Geranyl diphosphate. Dimethylallyl diphosphate + Isopentenyl diphosphate <=> Diphosphate + Geranyl diphosphate (R01658, EC 2.5.1.1). Catalysed by farnesyl diphosphate synthase: Fpps (109543592); geranylgeranyl diphosphate synthase, type III: qm (109541376).
2. Geranyl diphosphate + Isopentenyl diphosphate <=> trans,trans-Farnesyl diphosphate. Geranyl diphosphate + Isopentenyl diphosphate <=> Diphosphate + trans,trans-Farnesyl diphosphate (R02003, EC 2.5.1.10). Catalysed by farnesyl diphosphate synthase: Fpps; geranylgeranyl diphosphate synthase, type III: qm.
3. trans,trans-Farnesyl diphosphate + Isopentenyl diphosphate <=> Geranylgeranyl diphosphate. trans,trans-Farnesyl diphosphate + Isopentenyl diphosphate <=> Diphosphate + Geranylgeranyl diphosphate (R02061, EC 2.5.1.29). Catalysed by geranylgeranyl diphosphate synthase, type III: qm.

## Reaction sequence 4 (genes listed for only part of it)
1. D-Ribulose 1,5-bisphosphate <=> 2-Phosphoglycolate + 3-Phospho-D-glycerate. Reaction R03140. No gene is listed for this step.
2. 2-Phosphoglycolate <=> Glycolate. 2-Phosphoglycolate + H2O <=> Glycolate + Orthophosphate (R01334, EC 3.1.3.18). Catalysed by phosphoglycolate phosphatase: 109535506.
3. Glycolate + Oxygen <=> Glyoxylate + Hydrogen peroxide (R00475, EC 1.1.3.15). Catalysed by (S)-2-hydroxy-acid oxidase: 109539876.
4. Hydrogen peroxide <=> Oxygen. 2 Hydrogen peroxide <=> Oxygen + 2 H2O (R00009, EC 1.11.1.6). Catalysed by catalase: Cat (109538109), 109540718, 109540720, 109542104.
5. From the product of step 3: Glyoxylate + L-Glutamate <=> 2-Oxoglutarate + Glycine. Glycine + 2-Oxoglutarate <=> Glyoxylate + L-Glutamate (R00372, EC 2.6.1.44). Catalysed by alanine-glyoxylate transaminase / (R)-3-amino-2-methylpropionate-pyruvate transaminase: 109536139; alanine-glyoxylate transaminase / serine-glyoxylate transaminase / serine-pyruvate transaminase: 109546645.
  Alternative to step 5: Glyoxylate => Glycine. L-Alanine + Glyoxylate <=> Pyruvate + Glycine (R00369, EC 2.6.1.44). Catalysed by alanine-glyoxylate transaminase / (R)-3-amino-2-methylpropionate-pyruvate transaminase: 109536139; alanine-glyoxylate transaminase / serine-glyoxylate transaminase / serine-pyruvate transaminase: 109546645.
6. Glycine <=> L-Serine. 5,10-Methylenetetrahydrofolate + Glycine + H2O <=> Tetrahydrofolate + L-Serine (R00945, EC 2.1.2.1). Catalysed by glycine hydroxymethyltransferase: Shmt (109538262).
7. L-Serine + Glyoxylate <=> Hydroxypyruvate + Glycine (R00588, EC 2.6.1.45). Catalysed by alanine-glyoxylate transaminase / serine-glyoxylate transaminase / serine-pyruvate transaminase: 109546645.
8. Hydroxypyruvate <=> D-Glycerate. D-Glycerate + NAD+ <=> Hydroxypyruvate + NADH + H+ (R01388, EC 1.1.1.81). Catalysed by glyoxylate/hydroxypyruvate reductase: 109536909, 109545267. Alternatively: D-Glycerate + NADP+ <=> Hydroxypyruvate + NADPH + H+ (R01392, EC 1.1.1.79, 1.1.1.81). Catalysed by glyoxylate/hydroxypyruvate reductase: 109536909, 109545267.
9. D-Glycerate <=> 3-Phospho-D-glycerate. Reaction R01514. No gene is listed for this step.
10. From the product of step 7: Glycine <=> Ammonia. Glycine + Tetrahydrofolate + NAD+ <=> 5,10-Methylenetetrahydrofolate + Ammonia + CO2 + NADH + H+ (R01221, EC 1.4.1.27). Catalysed by glycine cleavage system P protein (glycine dehydrogenase): 109545530, 125504630; dihydrolipoyl dehydrogenase: 109543161; glycine cleavage system T protein (aminomethyltransferase): 109537070; glycine cleavage system H protein: ppl (109541833).

## Reaction sequence 5 (genes listed for only part of it)
1. Acetyl-CoA + Oxaloacetate <=> Citrate. Citrate + CoA <=> Acetyl-CoA + H2O + Oxaloacetate (R00351, EC 2.3.3.1). Catalysed by citrate synthase: kdn (109540322).
2. Citrate <=> cis-Aconitate. Citrate <=> cis-Aconitate + H2O (R01325, EC 4.2.1.3). Catalysed by aconitate hydratase: 109541686, 109545301.
3. cis-Aconitate <=> Isocitrate. Isocitrate <=> cis-Aconitate + H2O (R01900, EC 4.2.1.3). Catalysed by aconitate hydratase: 109541686, 109545301.
4. Isocitrate <=> Glyoxylate. Reaction R00479. No gene is listed for this step.
5. Acetyl-CoA + Glyoxylate => (S)-Malate. Reaction R00472 or R00473 then R10612. No gene is listed for this step.
6. (S)-Malate <=> Oxaloacetate. (S)-Malate + NAD+ <=> Oxaloacetate + NADH + H+ (R00342, EC 1.1.1.37). Catalysed by malate dehydrogenase: Mdh1 (109544302); malate dehydrogenase: 109535074, 109535207, 109535522, 109544642, Mdh2 (109546794).

## Reaction sequence 6 (genes listed for only part of it)
1. Ammonia <=> L-Glutamine. ATP + L-Glutamate + Ammonia <=> ADP + Orthophosphate + L-Glutamine (R00253, EC 6.3.1.2). Catalysed by glutamine synthetase: BBS5 (109542833), 109546372, 109546388.
2. L-Glutamine <=> Carbamoyl phosphate. 2 ATP + L-Glutamine + HCO3- + H2O <=> 2 ADP + Orthophosphate + L-Glutamate + Carbamoyl phosphate (R00575, EC 6.3.5.5). Catalysed by carbamoyl-phosphate synthase / aspartate carbamoyltransferase / dihydroorotase: rudimentary (109533123).
3. Carbamoyl phosphate <=> L-Citrulline. Reaction R01398. No gene is listed for this step.
4. L-Citrulline <=> N-(L-Arginino)succinate. ATP + L-Citrulline + L-Aspartate <=> AMP + Diphosphate + N-(L-Arginino)succinate (R01954, EC 6.3.4.5). Catalysed by argininosuccinate synthase: 109541522.
5. N-(L-Arginino)succinate <=> L-Arginine. N-(L-Arginino)succinate <=> Fumarate + L-Arginine (R01086, EC 4.3.2.1). Catalysed by argininosuccinate lyase: 109539117.
6. L-Arginine <=> CO2 + Ammonia. Reaction R13308. No gene is listed for this step.

## Further reactions
  Delta7-Avenasterol <=> 5-Dehydroavenasterol. Delta7-Avenasterol + 2 Ferrocytochrome b5 + Oxygen + 2 H+ <=> 5-Dehydroavenasterol + 2 Ferricytochrome b5 + 2 H2O (R07486, EC 1.14.19.20). Catalysed by Delta7-sterol 5-desaturase: 109535430.
  Isofucosterol <=> beta-Sitosterol. Isofucosterol + NADPH + H+ <=> beta-Sitosterol + NADP+ (R07488, EC 1.3.1.-). Catalysed by Delta24-sterol reductase: 109533804.
  Episterol <=> 5-Dehydroepisterol. Episterol + 2 Ferrocytochrome b5 + Oxygen + 2 H+ <=> 5-Dehydroepisterol + 2 Ferricytochrome b5 + 2 H2O (R07491, EC 1.14.19.20). Catalysed by Delta7-sterol 5-desaturase: 109535430.
  24-Methylenecholesterol <=> Campesterol. 24-Methylenecholesterol + NADPH + H+ <=> Campesterol + NADP+ (R07493, EC 1.3.1.-). Catalysed by Delta24-sterol reductase: 109533804.
  4-Coumarate <=> p-Coumaroyl-CoA. ATP + 4-Coumarate + CoA <=> AMP + Diphosphate + p-Coumaroyl-CoA (R01616, EC 6.2.1.12). Catalysed by 4-coumarate--CoA ligase: 109539027, 109539163, 109540545, 109541727, 109543957, 109544185.
  3-Methyl-2-oxobutanoic acid <=> L-Valine. L-Valine + 2-Oxoglutarate <=> 3-Methyl-2-oxobutanoic acid + L-Glutamate (R01214, EC 2.6.1.42). Catalysed by branched-chain amino acid aminotransferase: Bcat (109546176).
  (S)-3-Methyl-2-oxopentanoic acid <=> L-Isoleucine. L-Isoleucine + 2-Oxoglutarate <=> (S)-3-Methyl-2-oxopentanoic acid + L-Glutamate (R02199, EC 2.6.1.42). Catalysed by branched-chain amino acid aminotransferase: Bcat.
  L-Glutamate <=> L-Glutamyl-tRNA(Glu). tRNA(Glu) + L-Glutamate + ATP <=> L-Glutamyl-tRNA(Glu) + Diphosphate + AMP (R05578, EC 6.1.1.17). Catalysed by glutamyl-tRNA synthetase: GluRS-m (109537485); bifunctional glutamyl/prolyl-tRNA synthetase: 109537211.
  Riboflavin <=> FMN. ATP + Riboflavin <=> ADP + FMN (R00549, EC 2.7.1.26). Catalysed by riboflavin kinase: 109542691.
  FMN <=> FAD. ATP + FMN <=> Diphosphate + FAD (R00161, EC 2.7.7.2). Catalysed by FAD synthetase: 109539503, 109539592.
  4-Hydroxybenzoate + all-trans-Polyprenyl diphosphate <=> 4-Hydroxy-3-polyprenylbenzoate. all-trans-Polyprenyl diphosphate + 4-Hydroxybenzoate <=> 4-Hydroxy-3-polyprenylbenzoate + Diphosphate (R05000, EC 2.5.1.39). Catalysed by 4-hydroxybenzoate polyprenyltransferase: Coq2 (109542710).
  2-Methoxy-6-all-trans-polyprenyl-1,4-benzoquinol <=> 5-Methoxy-2-methyl-3-(all-trans-polyprenyl)benzene-1,4-diol. S-Adenosyl-L-methionine + 2-Methoxy-6-all-trans-polyprenyl-1,4-benzoquinol <=> S-Adenosyl-L-homocysteine + 5-Methoxy-2-methyl-3-(all-trans-polyprenyl)benzene-1,4-diol (R09737, EC 2.1.1.201). Catalysed by 2-methoxy-6-polyprenyl-1,4-benzoquinol methylase: Coq5 (109537008).
  5-Methoxy-2-methyl-3-(all-trans-polyprenyl)benzene-1,4-diol <=> 3-Demethylubiquinol. 5-Methoxy-2-methyl-3-(all-trans-polyprenyl)benzene-1,4-diol + Reduced acceptor + Oxygen <=> 3-Demethylubiquinol + Acceptor + H2O (R12067, EC 1.14.99.60). Catalysed by 3-demethoxyubiquinol 3-hydroxylase: Coq7 (109540376).
  D-Fructose 6-phosphate <=> D-Mannose 6-phosphate. D-Mannose 6-phosphate <=> D-Fructose 6-phosphate (R00772, EC 5.3.1.8). Catalysed by mannose-6-phosphate isomerase: Mpi (109540591).
  D-Mannose 6-phosphate <=> D-Mannose 1-phosphate (R01818, EC 5.4.2.8). Catalysed by phosphomannomutase: 109541352.
  D-Mannose 1-phosphate <=> GDP-mannose. GTP + D-Mannose 1-phosphate <=> Diphosphate + GDP-mannose (R00885, EC 2.7.7.13). Catalysed by mannose-1-phosphate guanylyltransferase: Gmppa (109533575), Gmppb (109534703).
  L-Methionine <=> S-Adenosyl-L-methionine. Orthophosphate + Diphosphate + S-Adenosyl-L-methionine <=> ATP + L-Methionine + H2O (R00177, EC 2.5.1.6). Catalysed by S-adenosylmethionine synthetase: 109542804.
  L-Tryptophan <=> Tryptamine. L-Tryptophan <=> Tryptamine + CO2 (R00685, EC 4.1.1.105, 4.1.1.28). Catalysed by aromatic-L-amino-acid/L-tryptophan decarboxylase: 109538660, 109538688, 109538720.
  Amylose <=> Starch (R02110, EC 2.4.1.18). Catalysed by 1,4-alpha-glucan branching enzyme: 109533861.
  L-Aspartate <=> beta-Alanine. L-Aspartate <=> beta-Alanine + CO2 (R00489, EC 4.1.1.11, 4.1.1.15). Catalysed by glutamate decarboxylase: 109540672; sulfinoalanine decarboxylase / aspartate 1-decarboxylase: b (109535909), 109542570.
  Phenylpyruvate <=> L-Phenylalanine. L-Phenylalanine + 2-Oxoglutarate <=> Phenylpyruvate + L-Glutamate (R00694, EC 2.6.1.1, 2.6.1.5). Catalysed by tyrosine aminotransferase: 109545735; aspartate aminotransferase, cytoplasmic: Got1 (109534748), 109542327; aspartate aminotransferase, mitochondrial: Got2 (109546732).
  24-Methylenecholesterol <=> 24-epi-Campesterol. 24-Methylenecholesterol + NADPH + H+ <=> 24-epi-Campesterol + NADP+ (R11096, EC 1.3.1.-). Catalysed by Delta24-sterol reductase: 109533804.
  trans,trans-Farnesyl diphosphate <=> ditrans,polycis-Polyprenyl diphosphate. trans,trans-Farnesyl diphosphate + n Isopentenyl diphosphate <=> ditrans,polycis-Polyprenyl diphosphate + n Diphosphate (R05556, EC 2.5.1.87). Catalysed by ditrans,polycis-polyprenyl diphosphate synthase: Dhdds (109536787); dehydrodolichyl diphosphate syntase complex subunit NUS1: 109535846.
  trans,trans-Farnesyl diphosphate <=> all-trans-Decaprenyl diphosphate. trans,trans-Farnesyl diphosphate + 7 Isopentenyl diphosphate <=> all-trans-Decaprenyl diphosphate + 7 Diphosphate (R09249, EC 2.5.1.91). Catalysed by decaprenyl-diphosphate synthase subunit 1: qless (109542852); decaprenyl-diphosphate synthase subunit 2: 109543650, 109543659.
  trans,trans-Farnesyl diphosphate <=> S-Farnesyl protein. trans,trans-Farnesyl diphosphate + Protein-cysteine <=> S-Farnesyl protein + Diphosphate (R09844, EC 2.5.1.58). Catalysed by protein farnesyltransferase subunit beta: Fntb (109546132); protein farnesyltransferase/geranylgeranyltransferase type-1 subunit alpha: Fnta (109539749).
  S-Farnesyl protein <=> Protein C-terminal S-farnesyl-L-cysteine. S-Farnesyl protein + H2O <=> Protein C-terminal S-farnesyl-L-cysteine + Peptide (R09845, EC 3.4.24.84). Catalysed by STE24 endopeptidase: 109546183, 125505097; intramembrane prenyl-peptidase: Sras (109536252).
  Protein C-terminal S-farnesyl-L-cysteine <=> Protein C-terminal S-farnesyl-L-cysteine methyl ester. S-Adenosyl-L-methionine + Protein C-terminal S-farnesyl-L-cysteine <=> S-Adenosyl-L-homocysteine + Protein C-terminal S-farnesyl-L-cysteine methyl ester (R04496, EC 2.1.1.100). Catalysed by protein-S-isoprenylcysteine O-methyltransferase: ste14 (109539963).
  Zymosterol <=> 5alpha-Cholest-8-en-3beta-ol. Zymosterol + NADPH + H+ <=> 5alpha-Cholest-8-en-3beta-ol + NADP+ (R07498, EC 1.3.1.72). Catalysed by Delta24-sterol reductase: 109533804.
  Acyl-carrier protein + Malonyl-CoA <=> Malonyl-[acyl-carrier protein]. Malonyl-CoA + Acyl-carrier protein <=> CoA + Malonyl-[acyl-carrier protein] (R01626, EC 2.3.1.39). Catalysed by [acyl-carrier-protein] S-malonyltransferase: beg (109541813).
  Acetyl-CoA + Oxaloacetate <=> Citrate. ATP + Citrate + CoA <=> ADP + Orthophosphate + Acetyl-CoA + Oxaloacetate (R00352, EC 2.3.3.8). Catalysed by ATP citrate (pro-S)-lyase: 109541269.
  Acetyl-CoA <=> Malonyl-CoA. ATP + Acetyl-CoA + HCO3- <=> ADP + Orthophosphate + Malonyl-CoA (R00742, EC 6.4.1.2). Catalysed by acetyl-CoA carboxylase / biotin carboxylase 1: 109537075.
  Acetaldehyde <=> Acetate. Acetaldehyde + NAD+ + H2O <=> Acetate + NADH + H+ (R00710, EC 1.2.1.3). Catalysed by aldehyde dehydrogenase (NAD+): 109538341, 109543090, 109544599, 125504277; aldehyde dehydrogenase family 7 member A1: Aldh7A1 (109541213).
  Acetate <=> Acetyl-CoA. ATP + Acetate + CoA <=> AMP + Diphosphate + Acetyl-CoA (R00235, EC 6.2.1.1). Catalysed by acetyl-CoA synthetase: 109541836, AcCoAS (109541837).
  Propanoyl-CoA + Acetyl-CoA <=> 2-Methylacetoacetyl-CoA. Propanoyl-CoA + Acetyl-CoA <=> CoA + 2-Methylacetoacetyl-CoA (R00927, EC 2.3.1.16). Catalysed by acetyl-CoA acyltransferase 2: yip2; acetyl-CoA acyltransferase: Mtpbeta.
  trans-Cinnamate <=> Cinnamoyl-CoA. ATP + trans-Cinnamate + CoA <=> AMP + Diphosphate + Cinnamoyl-CoA (R02255, EC 6.2.1.12). Catalysed by 4-coumarate--CoA ligase: 109539027, 109539163, 109540545, 109541727, 109543957, 109544185.
  Acetaldehyde <=> Acetate. Acetaldehyde + NADP+ + H2O <=> Acetate + NADPH + H+ (R00711, EC 1.2.1.5). Catalysed by aldehyde dehydrogenase (NAD(P)+): 109536810, 109544487.
  Very-long-chain acyl-CoA + Malonyl-CoA <=> Very-long-chain 3-oxoacyl-CoA. Very-long-chain acyl-CoA + Malonyl-CoA <=> Very-long-chain 3-oxoacyl-CoA + CO2 + CoA (R10825, EC 2.3.1.199). Catalysed by elongation of very long chain fatty acids protein 6: Baldspot (109537510); elongation of very long chain fatty acids protein 1: 109545586; elongation of very long chain fatty acids protein 4: 109540565, 109545552; elongation of very long chain fatty acids protein 7: 109542083, 109543928, 109545546, sit (109545595), 109546290, 109546885.
  Malonyl-CoA <=> Dodecanoyl-[acyl-carrier protein]. Malonyl-CoA + Acetyl-CoA <=> Dodecanoyl-[acyl-carrier protein] (R11671). Catalysed by [acyl-carrier-protein] S-malonyltransferase: beg.
  4-Hydroxybenzoate + all-trans-Nonaprenyl diphosphate <=> 3-Nonaprenyl-4-hydroxybenzoate. all-trans-Nonaprenyl diphosphate + 4-Hydroxybenzoate <=> Diphosphate + 3-Nonaprenyl-4-hydroxybenzoate (R07273, EC 2.5.1.39). Catalysed by 4-hydroxybenzoate polyprenyltransferase: Coq2.
  (9Z,12Z,15Z)-Octadecatrienoic acid <=> Stearidonic acid. (9Z,12Z,15Z)-Octadecatrienoic acid + Reduced acceptor + Oxygen <=> Stearidonic acid + Acceptor + 2 H2O (R07861, EC 1.14.19.-). Catalysed by acyl-CoA 6-desaturase (Delta-6 desaturase): 109544444.
  L-Aspartate <=> Oxaloacetate. L-Aspartate + 2-Oxoglutarate <=> Oxaloacetate + L-Glutamate (R00355, EC 2.6.1.1). Catalysed by aspartate aminotransferase, cytoplasmic: Got1, 109542327; aspartate aminotransferase, mitochondrial: Got2.
  Pyruvate <=> Phosphoenolpyruvate. ATP + Pyruvate <=> ADP + Phosphoenolpyruvate (R00200, EC 2.7.1.40). Catalysed by pyruvate kinase: 109542831, 109544694.
  Pyruvate <=> Acetyl-CoA. Pyruvate + CoA + NAD+ <=> Acetyl-CoA + CO2 + NADH + H+ (R00209, EC 1.2.1.104). Catalysed by pyruvate dehydrogenase E1 component subunit alpha: 109535401, 109546449; pyruvate dehydrogenase E1 component subunit beta: Pdhb (109543900); dihydrolipoyl dehydrogenase: 109543161; pyruvate dehydrogenase E2 component (dihydrolipoyllysine-residue acetyltransferase): 109544598.
  Oxaloacetate <=> Phosphoenolpyruvate. GTP + Oxaloacetate <=> GDP + Phosphoenolpyruvate + CO2 (R00431, EC 4.1.1.32). Catalysed by phosphoenolpyruvate carboxykinase (GTP): 109533666.
  Oxaloacetate <=> Phosphoenolpyruvate. ITP + Oxaloacetate <=> IDP + Phosphoenolpyruvate + CO2 (R00726, EC 4.1.1.32). Catalysed by phosphoenolpyruvate carboxykinase (GTP): 109533666.
  Caffeate <=> Caffeoyl-CoA. ATP + Caffeate + CoA <=> AMP + Diphosphate + Caffeoyl-CoA (R01943, EC 6.2.1.12). Catalysed by 4-coumarate--CoA ligase: 109539027, 109539163, 109540545, 109541727, 109543957, 109544185.
  Ferulate <=> Feruloyl-CoA. ATP + Ferulate + CoA <=> AMP + Diphosphate + Feruloyl-CoA (R02194, EC 6.2.1.12). Catalysed by 4-coumarate--CoA ligase: 109539027, 109539163, 109540545, 109541727, 109543957, 109544185.
  Sinapyl alcohol <=> Syringyl lignin (R03919, EC 1.11.1.7). Catalysed by peroxiredoxin 6: 109540610.
  Sinapate <=> Sinapoyl-CoA. ATP + Sinapate + CoA <=> AMP + Diphosphate + Sinapoyl-CoA (R02221, EC 6.2.1.12). Catalysed by 4-coumarate--CoA ligase: 109539027, 109539163, 109540545, 109541727, 109543957, 109544185.
  5-Hydroxyferulic acid <=> 5-Hydroxyferuloyl-CoA. 5-Hydroxyferulic acid + CoA + ATP <=> 5-Hydroxyferuloyl-CoA + AMP + Diphosphate (R06583, EC 6.2.1.12). Catalysed by 4-coumarate--CoA ligase: 109539027, 109539163, 109540545, 109541727, 109543957, 109544185.
  3,4-Dihydroxy-L-phenylalanine <=> Dopamine. 3,4-Dihydroxy-L-phenylalanine <=> Dopamine + CO2 (R02080, EC 4.1.1.28). Catalysed by aromatic-L-amino-acid/L-tryptophan decarboxylase: 109538660, 109538688, 109538720.
  L-Tyrosine <=> 3,4-Dihydroxy-L-phenylalanine. L-Tyrosine + Oxygen <=> 3,4-Dihydroxy-L-phenylalanine + H2O (R00731, EC 1.14.18.1). Catalysed by tyrosinase: 109533755.
  L-Tyrosine <=> 3-(4-Hydroxyphenyl)pyruvate. L-Tyrosine + 2-Oxoglutarate <=> 3-(4-Hydroxyphenyl)pyruvate + L-Glutamate (R00734, EC 2.6.1.1, 2.6.1.5). Catalysed by tyrosine aminotransferase: 109545735; aspartate aminotransferase, cytoplasmic: Got1, 109542327; aspartate aminotransferase, mitochondrial: Got2.
  L-Tyrosine <=> Tyramine. L-Tyrosine <=> Tyramine + CO2 (R00736, EC 4.1.1.28). Catalysed by aromatic-L-amino-acid/L-tryptophan decarboxylase: 109538660, 109538688, 109538720.
  Tyramine <=> Dopamine. Tyramine + Oxygen + NADH + H+ <=> Dopamine + NAD+ + H2O (R02383, EC 1.14.18.1). Catalysed by tyrosinase: 109533755.
  L-Tyrosine <=> 3,4-Dihydroxy-L-phenylalanine. L-Tyrosine + Tetrahydrobiopterin + Oxygen <=> 3,4-Dihydroxy-L-phenylalanine + 4a-Hydroxytetrahydrobiopterin (R07212, EC 1.14.16.2). Catalysed by tyrosine 3-monooxygenase: ple (109541904).
  Coniferyl alcohol <=> Guaiacyl lignin (R02596, EC 1.11.1.7). Catalysed by peroxiredoxin 6: 109540610.
  4-Coumaryl alcohol <=> p-Hydroxyphenyl lignin (R04007, EC 1.11.1.7). Catalysed by peroxiredoxin 6: 109540610.
  Dimethylallyl diphosphate <=> tRNA containing 6-isopentenyladenosine. Dimethylallyl diphosphate + tRNA adenine <=> Diphosphate + tRNA containing 6-isopentenyladenosine (R01122, EC 2.5.1.75). Catalysed by tRNA dimethylallyltransferase: 109544756.
  Menaquinone <=> 2,3-Epoxymenaquinone. 2,3-Epoxymenaquinone + Dithiothreitol <=> Menaquinone + Oxidized dithiothreitol + H2O (R09992, EC 1.17.4.4). Catalysed by vitamin-K-epoxide reductase (warfarin-sensitive): Vkor (109544649).
  Phylloquinone <=> Vitamin K1 epoxide. Phylloquinone + Oxidized dithiothreitol + H2O <=> Vitamin K1 epoxide + Dithiothreitol (R03511, EC 1.17.4.4). Catalysed by vitamin-K-epoxide reductase (warfarin-sensitive): Vkor.
  L-Histidine <=> Histamine. L-Histidine <=> Histamine + CO2 (R01167, EC 4.1.1.22). Catalysed by histidine decarboxylase: 109536318.
  L-Glutamate <=> 2-Oxoglutarate. 2 L-Glutamate + NAD+ <=> L-Glutamine + 2-Oxoglutarate + NADH + H+ (R00093, EC 1.4.1.14). Catalysed by glutamate synthase (NADH): 109543624, 125503707.
  2-Oxoglutarate <=> Succinyl-CoA. 2-Oxoglutarate + CoA + NAD+ <=> Succinyl-CoA + CO2 + NADH + H+ (R08549, EC 1.2.1.105). Catalysed by 2-oxoglutarate dehydrogenase E1 component: 109538591, 109539873, 125503943; dihydrolipoyl dehydrogenase: 109543161; 2-oxoglutarate dehydrogenase E2 component (dihydrolipoamide succinyltransferase): 109542586.
  L-Glutamate <=> L-Glutamyl 5-phosphate. ATP + L-Glutamate <=> ADP + L-Glutamyl 5-phosphate (R00239, EC 2.7.2.11). Catalysed by delta-1-pyrroline-5-carboxylate synthetase: 109543170, 109543202.
  Uroporphyrinogen I <=> Coproporphyrinogen I. Uroporphyrinogen I <=> Coproporphyrinogen I + 4 CO2 (R04972, EC 4.1.1.37). Catalysed by uroporphyrinogen decarboxylase: 109533805.
  Coproporphyrinogen III <=> Coproporphyrin III. Coproporphyrinogen III + 3 Oxygen <=> Coproporphyrin III + 3 Hydrogen peroxide (R04178, EC 1.3.3.15). Catalysed by protoporphyrinogen/coproporphyrinogen III oxidase: 109540192.
  Heme <=> Heme O. Heme + H2O + trans,trans-Farnesyl diphosphate <=> Heme O + Diphosphate (R07411, EC 2.5.1.141). Catalysed by heme o synthase: Cox10 (109536270).
  Heme O <=> Heme A. Heme O + H2O + 2 Acceptor <=> Heme A + 2 Reduced acceptor (R07412, EC 1.17.99.9). Catalysed by heme a synthase: 109542821.
  3-Phospho-D-glycerate <=> 3-Phospho-D-glyceroyl phosphate. ATP + 3-Phospho-D-glycerate <=> ADP + 3-Phospho-D-glyceroyl phosphate (R01512, EC 2.7.2.3). Catalysed by phosphoglycerate kinase: 109543741.
  3-Phospho-D-glycerate <=> 3-Phosphonooxypyruvate. 3-Phospho-D-glycerate + NAD+ <=> 3-Phosphonooxypyruvate + NADH + H+ (R01513, EC 1.1.1.95). Catalysed by D-3-phosphoglycerate dehydrogenase / 2-oxoglutarate reductase: 109536037.
  L-Serine <=> Pyruvate. L-Serine <=> Pyruvate + Ammonia (R00220, EC 4.3.1.19). Catalysed by threonine dehydratase: 109542659.
  L-Serine <=> O-Phospho-L-serine. O-Phospho-L-serine + H2O <=> L-Serine + Orthophosphate (R00582, EC 3.1.3.3). Catalysed by phosphoserine phosphatase: 109543959.
  O-Phospho-L-serine <=> 3-Phosphonooxypyruvate. O-Phospho-L-serine + 2-Oxoglutarate <=> 3-Phosphonooxypyruvate + L-Glutamate (R04173, EC 2.6.1.52). Catalysed by phosphoserine aminotransferase: 109543110, 109546241.
  L-Serine <=> L-Cysteine. L-Serine + Hydrogen sulfide <=> L-Cysteine + H2O (R00891, EC 4.2.1.22). Catalysed by cystathionine beta-synthase: 109534631, 109534936, 109544276.
  L-Serine <=> L-Cystathionine. L-Serine + L-Homocysteine <=> L-Cystathionine + H2O (R01290, EC 4.2.1.22). Catalysed by cystathionine beta-synthase: 109534631, 109534936, 109544276.
  L-Cystathionine <=> L-Cysteine. L-Cystathionine + H2O <=> L-Cysteine + Ammonia + 2-Oxobutanoate (R01001, EC 4.4.1.1). Catalysed by cystathionine gamma-lyase: 109535168.
  L-Cystathionine <=> L-Homocysteine. L-Cystathionine + H2O <=> L-Homocysteine + Ammonia + Pyruvate (R01286, EC 4.4.1.13). Catalysed by kynurenine---oxoglutarate transaminase / cysteine-S-conjugate beta-lyase / glutamine---phenylpyruvate transaminase: 109532996.
  2-Oxo-5-methylthiopentanoic acid <=> Homomethionine. 2-Oxo-5-methylthiopentanoic acid + L-Amino acid <=> Homomethionine + 2-Oxo acid (R08622, EC 2.6.1.-). Catalysed by branched-chain amino acid aminotransferase: Bcat.
  L-Homocysteine <=> L-Methionine. S-Methyl-L-methionine + L-Homocysteine <=> 2 L-Methionine (R11063, EC 2.1.1.10). Catalysed by homocysteine S-methyltransferase: 109542765.
  D-Glycerate <=> 2-Phospho-D-glycerate. D-Glycerate + ATP <=> 2-Phospho-D-glycerate + ADP (R08572, EC 2.7.1.165). Catalysed by glycerate 2-kinase: 109545099.
  2-Phospho-D-glycerate <=> Phosphoenolpyruvate. 2-Phospho-D-glycerate <=> Phosphoenolpyruvate + H2O (R00658, EC 4.2.1.11). Catalysed by enolase 1/2/3: 109542795, 109546154.
  2-Phospho-D-glycerate <=> 3-Phospho-D-glycerate (R01518, EC 5.4.2.11). Catalysed by 2,3-bisphosphoglycerate-dependent phosphoglycerate mutase: 109537968, 109543222.
  Ammonia <=> L-Glutamine. L-Glutamine + H2O <=> L-Glutamate + Ammonia (R00256, EC 3.5.1.2, 6.3.5.5). Catalysed by glutaminase: 109532882; carbamoyl-phosphate synthase / aspartate carbamoyltransferase / dihydroorotase: rudimentary.
  L-Proline <=> (S)-1-Pyrroline-5-carboxylate. L-Proline + NAD+ <=> (S)-1-Pyrroline-5-carboxylate + NADH + H+ (R01248, EC 1.5.1.2). Catalysed by pyrroline-5-carboxylate reductase: P5cr-2 (109538885), 109543898, 109543901.
  L-Proline <=> (S)-1-Pyrroline-5-carboxylate. L-Proline + NADP+ <=> (S)-1-Pyrroline-5-carboxylate + NADPH + H+ (R01251, EC 1.5.1.2). Catalysed by pyrroline-5-carboxylate reductase: P5cr-2, 109543898, 109543901.
  L-Proline <=> (S)-1-Pyrroline-5-carboxylate. L-Proline + Quinone <=> (S)-1-Pyrroline-5-carboxylate + Hydroquinone (R01253, EC 1.5.5.2). Catalysed by proline dehydrogenase: slgA (109546508).
  ATP + Glycerol <=> ADP + sn-Glycerol 3-phosphate (R00847, EC 2.7.1.30). Catalysed by glycerol kinase: 109534528, Gk1 (109538101), 109541936, 125505499.
  ADP <=> ATP. ATP + H2O <=> ADP + Orthophosphate (R00086, EC 3.6.1.15). Catalysed by nucleoside-triphosphatase: 109541322.
  ATP + 1-Acylglycerol <=> ADP + 1-Acyl-sn-glycerol 3-phosphate (R02757, EC 2.7.1.94). Catalysed by acylglycerol kinase: Mulk (109532809).
  Links 1-Acylglycerol and Glycerol. 1-Acylglycerol + H2O <=> Glycerol + Fatty acid (R01351, EC 3.1.1.23). Catalysed by abhydrolase domain-containing protein 16A: 109539388.
  Links Glycerol and D-Glyceraldehyde. Glycerol + NAD+ <=> D-Glyceraldehyde + NADH + H+ (R01036, EC 1.1.1.21). Catalysed by aldehyde reductase: 109533290, 109540158.
  Links D-Glyceraldehyde and D-Glycerate. D-Glyceraldehyde + NAD+ + H2O <=> D-Glycerate + NADH + H+ (R01752, EC 1.2.1.3). Catalysed by aldehyde dehydrogenase (NAD+): 109538341, 109543090, 109544599, 125504277; aldehyde dehydrogenase family 7 member A1: Aldh7A1.
  Links Triacylglycerol and 1,2-Diacyl-sn-glycerol. Triacylglycerol + H2O <=> 1,2-Diacyl-sn-glycerol + Fatty acid (R02250, EC 3.1.1.3). Catalysed by pancreatic triacylglycerol lipase: 109544206, 109545507, 109546628; pancreatic lipase-related protein 2: 109539325; patatin-like phospholipase domain-containing protein 2: 109534185.
  1,2-Diacyl-sn-glycerol <=> Phosphatidate. Phosphatidate + H2O <=> 1,2-Diacyl-sn-glycerol + Orthophosphate (R02239, EC 3.1.3.4). Catalysed by phospholipid phosphatase: 109540643, 109540644, 109542317, 125505283, 125505284; phosphatidate phosphatase LPIN: Lpin (109540508); diacylglycerol diphosphate phosphatase / phosphatidate phosphatase: 109542784.
  Phosphatidylserine <=> Phosphatidylethanolamine. Phosphatidylserine <=> Phosphatidylethanolamine + CO2 (R02055, EC 4.1.1.65). Catalysed by phosphatidylserine decarboxylase: 109538150.
  Phosphatidylethanolamine <=> Phosphatidate. Phosphatidylethanolamine + H2O <=> Ethanolamine + Phosphatidate (R02051, EC 3.1.4.4). Catalysed by phospholipase D1/2: 109544965; phospholipase D3/4: 109543219.
  Phosphatidate <=> CDP-diacylglycerol. CTP + Phosphatidate <=> Diphosphate + CDP-diacylglycerol (R01799, EC 2.7.7.41). Catalysed by phosphatidate cytidylyltransferase: 109540309, Gr83 (109545717).
  Phosphatidylcholine <=> Phosphatidate. Phosphatidylcholine + H2O <=> Phosphatidate + Choline (R01310, EC 3.1.4.4). Catalysed by phospholipase D1/2: 109544965; phospholipase D3/4: 109543219.
  Phosphatidate <=> 1-Acyl-sn-glycerol 3-phosphate. Phosphatidate + CoA <=> 1-Acyl-sn-glycerol 3-phosphate + Acyl-CoA (R02241, EC 2.3.1.51). Catalysed by lysophosphatidate acyltransferase: 109544575, 109544669; lysocardiolipin and lysophospholipid acyltransferase: 109543761; lysophospholipid acyltransferase 1/2: oys (109539747); lysophosphatidic acid acyltransferase / lysophosphatidylinositol acyltransferase: 109546717.
  1,2-Diacyl-sn-glycerol <=> Phosphatidate. ATP + 1,2-Diacyl-sn-glycerol <=> ADP + Phosphatidate (R02240, EC 2.7.1.107). Catalysed by diacylglycerol kinase (ATP): rdgA (109535832), Dgk (109536847), Dgkepsilon (109536944), 109537264, 109540712.
  Links Triacylglycerol and 1,2-Diacyl-sn-glycerol. Triacylglycerol + CoA <=> 1,2-Diacyl-sn-glycerol + Acyl-CoA (R02251, EC 2.3.1.20). Catalysed by diacylglycerol O-acyltransferase 1: mdy (109533688).
  Phosphatidylcholine <=> (9Z,12Z,15Z)-Octadecatrienoic acid. Phosphatidylcholine + H2O <=> 1-Acyl-sn-glycero-3-phosphocholine + (9Z,12Z,15Z)-Octadecatrienoic acid (R07859, EC 3.1.1.4). Catalysed by secretory phospholipase A2: 109540042, 109544672, GIIIspla2 (109545350); phospholipase B1, membrane-associated: 109535029; calcium-independent phospholipase A2: iPLA2-VIA (109538858).

Name of this pathway: Biosynthesis of secondary metabolites - Dendroctonus ponderosae (mountain pine beetle)
KEGG pathway dpa01110
Class: Pathway map
